Lipoic acid metabolism in Marinithermus hydrothermalis (strain DSM 14884 / JCM 11576 / T1)
Subsystem of Path2Models BMID000000140321, a genome-scale metabolic model of Marinithermus hydrothermalis (strain DSM 14884 / JCM 11576 / T1). It holds 4 reactions and 2 genes.
The model assigns no subsystems; reactions are grouped by the KEGG pathway of their KEGG reaction, so a group may be only a fragment of its pathway. Arrows are two-way because the pipeline did not curate directions.

- 2 5'-deoxyadenosine + 2 L-methionine zwitterion + a [lipoyl-carrier protein] N6-lipoyl-L-lysine <=> 2 S-adenosyl-L-methionine + Protein N6-(octanoyl)lysine + 2 a sulfur acceptor in the intracellular. protein N6-(octanoyl)lysine:sulfur sulfurtransferase (EC 2.8.1.8), encoded by Marky_0694. KEGG R07767.
- apoprotein + octanoyl-[acyl-carrier protein] <=> Protein N6-(octanoyl)lysine + holo-[acyl-carrier protein] in the intracellular. octanoyl-[acp]:protein N6-octanoyltransferase (EC 2.3.1.181), encoded by Marky_0695. KEGG R07766.
- holo-[acyl-carrier protein] + a [lipoyl-carrier protein] N6-lipoyl-L-lysine <=> Lipoyl-[acp] + apoprotein in the intracellular. lipoyl-[acp]:protein N6-lipoyltransferase (EC 2.3.1.181), encoded by Marky_0695. KEGG R07769.
- 2 5'-deoxyadenosine + 2 L-methionine zwitterion + Lipoyl-[acp] <=> 2 S-adenosyl-L-methionine + 2 a sulfur acceptor + octanoyl-[acyl-carrier protein] in the intracellular. octanoyl-[acp]:sulfur sulfurtransferase (EC 2.8.1.8), encoded by Marky_0694. KEGG R07768.

Genes: Marky_0694, Marky_0695